Cardiolipin Biosynthesis CL(i-13:0/i-21:0/a-15:0/i-21:0) (SMP0059892, PW060838)

Organism: Homo sapiens
Category: Disease

Description:
Cardiolipin (CL) is an important component of the inner mitochondrial membrane where it constitutes about 20% of the total lipid composition. It is essential for the optimal function of numerous enzymes that are involved in mitochondrial energy metabolism. (Wikipedia) Cardiolipin biosynthesis occurs mainly in the mitochondria, but there also exists an alternative synthesis route for CDP-diacylglycerol that takes place in the endoplasmic reticulum. This second route may supplement this pathway. All membrane-localized enzymes are coloured dark green in the image. First, dihydroxyacetone phosphate (or glycerone phosphate) from glycolysis is used by the cytosolic enzyme glycerol-3-phosphate dehydrogenase [NAD(+)] to synthesize sn-glycerol 3-phosphate. Second, the mitochondrial outer membrane enzyme glycerol-3-phosphate acyltransferase esterifies an acyl-group to the sn-1 position of sn-glycerol 3-phosphate to form 1-acyl-sn-glycerol 3-phosphate (lysophosphatidic acid or LPA). Third, the enzyme 1-acyl-sn-glycerol-3-phosphate acyltransferase converts LPA into phosphatidic acid (PA or 1,2-diacyl-sn-glycerol 3-phosphate) by esterifying an acyl-group to the sn-2 position of the glycerol backbone. PA is then transferred to the inner mitochondrial membrane to continue cardiolipin synthesis. Fourth, magnesium-dependent phosphatidate cytidylyltransferase catalyzes the conversion of PA into CDP-diacylglycerol. Fifth, CDP-diacylglycerol--glycerol-3-phosphate 3-phosphatidyltransferase synthesizes phosphatidylglycerophosphate (PGP). Sixth, phosphatidylglycerophosphatase and protein-tyrosine phosphatase dephosphorylates PGP to form phosphatidylglycerol (PG). Last, cardiolipin synthase catalyzes the synthesis of cardiolipin by transferring a phosphatidyl group from a second CDP-diacylglycerol to PG. It requires a divalent metal cation cofactor. Newly synthesized cardiolipins undergo remodeling, a process carried out by the enzyme tafazzin. A mutated tafazzin gene disrupts this post-synthetic remodeling and causes Barth syndrome (BTHS), an X-linked human disease (PMID: 16973164). BTHS patients seem to lack acyl specificity and consequently, many potential cardiolipin species can exist (PMID: 16226238).

Steps:
1. NADH + Dihydroxyacetone phosphate + Hydrogen Ion => NAD + Glycerol 3-phosphate; catalyst: Glycerol-3-phosphate dehydrogenase [NAD(+)], cytoplasmic (GPD1)
2. Isotridecanoyl-CoA + Glycerol 3-phosphate => Coenzyme A + LPA(i-13:0/0:0); catalyst: Glycerol-3-phosphate acyltransferase 1, mitochondrial (GPAM)
3. LPA(i-13:0/0:0) + Isoheneicosanoyl-CoA => Coenzyme A + PA(i-13:0/i-21:0); catalyst: 1-acyl-sn-glycerol-3-phosphate acyltransferase epsilon (AGPAT5)
4. Cytidine triphosphate + PA(i-13:0/i-21:0) => CDP-DG(i-13:0/i-21:0) + Pyrophosphate; catalyst: Phosphatidate cytidylyltransferase 2 (CDS2); EC 2.7.7.41
5. CDP-DG(i-13:0/i-21:0) + Glycerol 3-phosphate => Cytidine monophosphate + PGP(i-13:0/i-21:0); catalyst: CDP-diacylglycerol--glycerol-3-phosphate 3-phosphatidyltransferase, mitochondrial (PGS1); EC 2.7.8.5
6. PGP(i-13:0/i-21:0) + Water => PG(i-13:0/i-21:0) + Phosphate; catalyst: Phosphatidylglycerophosphatase and protein-tyrosine phosphatase 1 (PTPMT1)
7. CDP-DG(a-15:0/i-21:0) + PG(i-13:0/i-21:0) => Cytidine monophosphate + CL(i-13:0/i-21:0/a-15:0/i-21:0); catalyst: Cardiolipin synthase (CRLS1)

Linked pathways:
Glycolysis via Dihydroxyacetone phosphate

Proteins:
Phosphatidate cytidylyltransferase 2 (CDS2, O95674); Cardiolipin synthase (CRLS1, Q9UJA2); CDP-diacylglycerol--glycerol-3-phosphate 3-phosphatidyltransferase, mitochondrial (PGS1, Q32NB8); Glycerol-3-phosphate acyltransferase 1, mitochondrial (GPAM, Q9HCL2); Glycerol-3-phosphate dehydrogenase [NAD(+)], cytoplasmic (GPD1, P21695); Phosphatidylglycerophosphatase and protein-tyrosine phosphatase 1 (PTPMT1, Q8WUK0); 1-acyl-sn-glycerol-3-phosphate acyltransferase epsilon (AGPAT5, Q9NUQ2)

Metabolites:
CDP-DG(a-15:0/i-21:0); CDP-DG(i-13:0/i-21:0); CL(i-13:0/i-21:0/a-15:0/i-21:0); Coenzyme A; Cytidine monophosphate; Cytidine triphosphate; Dihydroxyacetone phosphate; Glycerol 3-phosphate; Hydrogen Ion; Isoheneicosanoyl-CoA; Isotridecanoyl-CoA; LPA(i-13:0/0:0); NAD; NADH; PA(i-13:0/i-21:0); PG(i-13:0/i-21:0); PGP(i-13:0/i-21:0); Phosphate; Pyrophosphate; Water

References:
PMID 16678169, PMID 21173190, PMID 22409430, PMID 18238778, PMID 16460752, PMID 24549054, PMID 7772607, PMID 14702039, PMID 17974005